# Cardiolipin Biosynthesis CL(i-16:0/17:0/i-20:0/i-24:0) (PW323822)

Organism: Mus musculus
Category: Metabolic
Propagated by homology from PW239741

## Description
Cardiolipin (CL) is an important component of the inner mitochondrial membrane where it constitutes about 20% of the total lipid composition. It is essential for the optimal function of numerous enzymes that are involved in mitochondrial energy metabolism (Wikipedia). Cardiolipin biosynthesis occurs mainly in the mitochondria, but there also exists an alternative synthesis route for CDP-diacylglycerol that takes place in the endoplasmic reticulum. This second route may supplement this pathway. All membrane-localized enzymes are coloured dark green in the image. First, dihydroxyacetone phosphate (or glycerone phosphate) from glycolysis is used by the cytosolic enzyme glycerol-3-phosphate dehydrogenase [NAD(+)] to synthesize sn-glycerol 3-phosphate. Second, the mitochondrial outer membrane enzyme glycerol-3-phosphate acyltransferase esterifies an acyl-group to the sn-1 position of sn-glycerol 3-phosphate to form 1-acyl-sn-glycerol 3-phosphate (lysophosphatidic acid or LPA). Third, the enzyme 1-acyl-sn-glycerol-3-phosphate acyltransferase converts LPA into phosphatidic acid (PA or 1,2-diacyl-sn-glycerol 3-phosphate) by esterifying an acyl-group to the sn-2 position of the glycerol backbone. PA is then transferred to the inner mitochondrial membrane to continue cardiolipin synthesis. Fourth, magnesium-dependent phosphatidate cytidylyltransferase catalyzes the conversion of PA into CDP-diacylglycerol. Fifth, CDP-diacylglycerol--glycerol-3-phosphate 3-phosphatidyltransferase synthesizes phosphatidylglycerophosphate (PGP). Sixth, phosphatidylglycerophosphatase and protein-tyrosine phosphatase dephosphorylates PGP to form phosphatidylglycerol (PG). Last, cardiolipin synthase catalyzes the synthesis of cardiolipin by transferring a phosphatidyl group from a second CDP-diacylglycerol to PG. It requires a divalent metal cation cofactor.

## Reactions among these elements
1. Dihydroxyacetone phosphate + NADH => Glycerol 3-phosphate + NAD; catalyst: Glycerol-3-phosphate dehydrogenase [NAD(+)], cytoplasmic (Gpd1)

## Proteins
Glycerol-3-phosphate dehydrogenase [NAD(+)], cytoplasmic (Gpd1, P13707); Glycerol-3-phosphate dehydrogenase [NAD(+)], cytoplasmic (Gpd1, Q5DTS5); 1-Acyl-sn-glycerol-3-phosphate acyltransferase epsilon (Agpat5, Q9D1E8); 1-acyl-sn-glycerol-3-phosphate acyltransferase epsilon (Agpat5, Q8CGN6); Phosphatidate cytidylyltransferase 2 (Cds2, Q99L43); Phosphatidate cytidylyltransferase 2 (Cds2, Q6NSU1); CDP-diacylglycerol--glycerol-3-phosphate 3-phosphatidyltransferase, mitochondrial (Pgs1, Q8BHF7); CDP-diacylglycerol--glycerol-3-phosphate 3-phosphatidyltransferase, mitochondrial (Pgs1, Q8R4R7); Phosphatidylglycerophosphatase and protein-tyrosine phosphatase 1 (Ptpmt1, Q66GT5); Phosphatidylglycerophosphatase and protein-tyrosine phosphatase 1 (Ptpmt1, Q9D622); Glycerol-3-phosphate acyltransferase; Cardiolipin synthase

## Genes in the diagram
Gpam, Crls1

## Metabolites
CDP-DG(i-20:0/i-24:0); Coenzyme A; Cytidine monophosphate; Cytidine triphosphate; Dihydroxyacetone phosphate; Glycerol 3-phosphate; Heptadecanoyl-CoA; Hydrogen Ion; Isohexadecanoyl-CoA; NAD; NADH; PG(16:0/16:0); Phosphate; Pyrophosphate; Water